cis-genanyl-CoA degradation in Phenylobacterium zucineum
Subsystem of Phenylobacterium-zucineum (paromita98/RECONSTRUCTION-OF-GENOME-SCALE-METABOLIC-MODEL), a genome-scale metabolic model of Phenylobacterium zucineum. It holds 6 reactions and 5 genes.

1. 3-(4-Methylpent-3-en-1-yl)-pent-2-enedioyl-CoA hydro-lyase, EC 4.2.1.57
   3-Hydroxy-3-(4-methylpent-3-en-1-yl)glutaryl-CoA <-> H2O + Isohexenyl-glutaconyl-CoA  (cytosol)
   Genes: NC_011144_1_3424970_3425797

2. geranoyl-CoA:carbon-dioxide ligase (ADP-forming), EC 6.4.1.5
   ATP + H2CO3 + Geranoyl-CoA <-> H+ + ADP + Phosphate + Isohexenyl-glutaconyl-CoA  (cytosol)
   Genes: NC_011144_1_3446773_3448362 and NC_011144_1_3448374_3450254

3. 3-hydroxy-3-(4-methylpent-3-en-1-yl)glutaryl-CoA acetate-lyase (7-methyl-3-oxooct-6-enoyl-CoA-forming), EC 4.1.3.4
   3-Hydroxy-3-(4-methylpent-3-en-1-yl)glutaryl-CoA <-> Acetate + 7-Methyl-3-oxo-6-octenoyl-CoA  (cytosol)

4. Acetate:CoA ligase (AMP-forming), EC 6.2.1.1
   ATP + CoA + Acetate -> H+ + AMP + PPi + Acetyl-CoA  (cytosol)
   Genes: NC_011144_1_3239391_3241313 or NC_011144_1_3860607_3862535

5. ATP:acetate adenylyltransferase, EC 6.2.1.1
   ATP + Acetate -> PPi + Acetyl adenylate  (cytosol)
   Genes: NC_011144_1_3239391_3241313 or NC_011144_1_3860607_3862535

6. acetyl adenylate:CoA acetyltransferase, EC 6.2.1.1
   CoA + Acetyl adenylate -> H+ + AMP + Acetyl-CoA  (cytosol)
   Genes: NC_011144_1_3239391_3241313 or NC_011144_1_3860607_3862535

Genes: NC_011144_1_3239391_3241313, NC_011144_1_3860607_3862535, NC_011144_1_3424970_3425797, NC_011144_1_3446773_3448362, NC_011144_1_3448374_3450254